Flavobacterium johnsonia johnsoniae UW101 SEED model (ModelSEED/ProjectNotebooks): Polyamine Metabolism
Organism: an organism or community that the file does not name
4 reactions and 4 genes.

reaction | equation | compartment | EC | gene rule | PMID
L-Arginine carboxy-lyase | L-Arginine + H+ => CO2 + Agmatine | cytosol | 4.1.1.19 | peg.2795 | -
Agmatine iminohydrolase | H2O + Agmatine => NH3 + N-Carbamoylputrescine | cytosol | 3.5.3.12 | peg.3389 | -
N-Carbamoylputrescine amidohydrolase | H2O + 2 H+ + N-Carbamoylputrescine => CO2 + NH3 + Putrescine | cytosol | 3.5.1.53 | peg.3392 | -
Methylthioadenosine methylthioribohydrolase | H2O + 5-Methylthioadenosine <=> Adenine + 5-Methylthio-D-ribose | cytosol | 3.2.2.9 | peg.3219 | -